One subsystem of MAGs_co_1366 (ParkinsonLab/ChickenGIT_modeling), a genome-scale metabolic model of an organism or community that the file does not name: 14 reactions and 1 gene.

1. (S)-3-Hydroxybutanoyl-CoA hydro-lyase, EC 4.2.1.55
   (S)-3-Hydroxybutyryl-CoA <-> H2O + Crotonyl-CoA  (cytosol)

2. (3R)-3-Hydroxybutanoyl-CoA hydro-lyase, EC 4.2.1.55
   (R)-3-Hydroxybutanoyl-CoA <-> H2O + Crotonyl-CoA  (cytosol)

3. rxn03874, EC 4.2.1.55
   H2O + H+ + Crotonyl-CoA <-> 3-Hydroxybutanoyl-CoA  (cytosol)

4. (S)-3-Hydroxydodecanoyl-CoA hydro-lyase, EC 4.2.1.17
   (S)-3-Hydroxydodecanoyl-CoA <-> H2O + (2E)-Dodecenoyl-CoA  (cytosol)
   Genes: MAGs_co_1366_fna43_10146_10916

5. (S)-3-Hydroxyhexadecanoyl-CoA hydro-lyase, EC 4.2.1.17
   (S)-3-Hydroxyhexadecanoyl-CoA <-> H2O + (2E)-Hexadecenoyl-CoA  (cytosol)
   Genes: MAGs_co_1366_fna43_10146_10916

6. (S)-3-Hydroxytetradecanoyl-CoA hydro-lyase, EC 4.2.1.17
   (S)-3-Hydroxytetradecanoyl-CoA <-> H2O + (2E)-Tetradecenoyl-CoA  (cytosol)
   Genes: MAGs_co_1366_fna43_10146_10916

7. (S)-Hydroxydecanoyl-CoA hydro-lyase, EC 4.2.1.17
   (S)-Hydroxydecanoyl-CoA <-> H2O + (2E)-Decenoyl-CoA  (cytosol)
   Genes: MAGs_co_1366_fna43_10146_10916

8. (S)-Hydroxyoctanoyl-CoA hydro-lyase, EC 4.2.1.17
   (S)-Hydroxyoctanoyl-CoA <-> H2O + (2E)-Octenoyl-CoA  (cytosol)
   Genes: MAGs_co_1366_fna43_10146_10916

9. (S)-Hydroxyhexanoyl-CoA hydro-lyase, EC 4.2.1.17
   (S)-Hydroxyhexanoyl-CoA <-> H2O + (2E)-Hexenoyl-CoA  (cytosol)
   Genes: MAGs_co_1366_fna43_10146_10916

10. pyruvate ferredoxin oxidoreductase, EC 1.2.7.1
   H+ + Acetyl-CoA + CO2 + 2 Reducedferredoxin <-> Pyruvate + CoA + 2 Oxidizedferredoxin  (cytosol)

11. (3S)-3-Hydroxyacyl-CoA hydro-lyase, EC 4.2.1.17
   (S)-3-Hydroxyacyl-CoA <-> H2O + trans-2-Enoyl-CoA  (cytosol)
   Genes: MAGs_co_1366_fna43_10146_10916

12. rxn07679, EC 4.2.1.17
   3-Hydroxy-OPC8-CoA <-> H2O + trans-2-Enoyl-OPC8-CoA  (cytosol)
   Genes: MAGs_co_1366_fna43_10146_10916

13. rxn07683, EC 4.2.1.17
   3-Hydroxy-OPC6-CoA <-> H2O + trans-2-Enoyl-OPC6-CoA  (cytosol)
   Genes: MAGs_co_1366_fna43_10146_10916

14. rxn07687, EC 4.2.1.17
   3-Hydroxy-OPC4-CoA <-> H2O + trans-2-Enoyl-OPC4-CoA  (cytosol)
   Genes: MAGs_co_1366_fna43_10146_10916

Subsystem: pyruvate fermentation to hexanol (engineered)